AGORA 1.03 Streptococcus sp. I-G2: Nucleotide interconversion
Organism: Streptococcus sp. I-G2
58 reactions and 27 genes.

1. 2,3-Cyclic UMP 3-nucleotidohydrolase (23PDE2)
   2,3-cyclic UMP(1-) + Water => 3-UMP(2-) + proton  (cytosol)
   Genes: 1156431.4.peg.1659

2. 2,3-Cyclic CMP 3-nucleotidohydrolase (23PDE4)
   2,3-Cyclic CMP + Water => 3-cmp + proton  (cytosol)
   Genes: 1156431.4.peg.1659

3. 2,3-Cyclic AMP 3-nucleotidohydrolase (23PDE7)
   2,3-Cyclic AMP + Water => 3-AMP(2-) + proton  (cytosol)
   Genes: 1156431.4.peg.1659

4. 2,3-Cyclic GMP 3-nucleotidohydrolase (23PDE9)
   2,3-Cyclic GMP + Water => 3-GMP + proton  (cytosol)
   Genes: 1156431.4.peg.1659

5. Adenylate Kinase (ADK1), EC 2.7.4.3
   AMP + ATP <=> 2 ADP  (cytosol)
   Genes: 1156431.4.peg.1556

6. Adenylate Cyclase (ADNCYC), EC 4.6.1.1
   ATP => 3,5-cyclic AMP(1-) + Diphosphate  (cytosol)
   Genes: 1156431.4.peg.433

7. ADPribose Diphosphatase (ADPRDP), EC 3.6.1.13
   ADPribose + Water => AMP + 2 proton + alpha-D-Ribose 5-phosphate  (cytosol)
   Genes: 1156431.4.peg.123

8. 3, 5-Bisphosphate Nucleotidase (BPNT), EC 3.1.3.7, 3.1.3.97
   Water + adenosine 3,5-bismonophosphate(4-) => AMP + hydrogenphosphate  (cytosol)

9. ATPcytidine 5-Phosphotransferase (CYTDK1), EC 2.7.1.213, 2.7.1.48
   ATP + Cytidine => ADP + CMP + proton  (cytosol)
   Genes: 1156431.4.peg.277

10. cytidine kinase (GTP) (CYTDK2), EC 2.7.1.213, 2.7.1.48
   Cytidine + GTP => CMP + GDP + proton  (cytosol)
   Genes: 1156431.4.peg.277

11. Cytidylate Kinase (CMP) (CYTK1), EC 2.7.4.14, 2.7.4.25
   ATP + CMP <=> ADP + CDP  (cytosol)
   Genes: 1156431.4.peg.717

12. Nucleoside-Diphosphate Kinase (ATP:CDP) (NDPK3), EC 2.7.4.6
   ATP + CDP <=> ADP + CTP  (cytosol)

13. ribonucleoside-triphosphate reductase (CTP) (RNTR3), EC 1.17.4.2
   CTP + Reduced thioredoxin => dCTP + Water + Oxidized thioredoxin  (cytosol)
   Genes: 1156431.4.peg.1520

14. Nucleoside-Diphosphate Kinase (ATP:dCDP) (NDPK7), EC 2.7.4.6
   ATP + dCDP <=> ADP + dCTP  (cytosol)

15. Ribonucleoside-Diphosphate Reductase (CDP) (RNDR3), EC 1.17.4.1
   CDP + Reduced thioredoxin => dCDP + Water + Oxidized thioredoxin  (cytosol)
   Genes: 1156431.4.peg.192 and 1156431.4.peg.1365 and 1156431.4.peg.191

16. Cytidylate Kinase (dCMP) (CYTK2), EC 2.7.4.13, 2.7.4.14, 2.7.4.25
   ATP + dCMP <=> ADP + dCDP  (cytosol)
   Genes: 1156431.4.peg.717

17. Deoxyguanylate Kinase (dGMP:ATP) (DGK1), EC 2.7.4.12, 2.7.4.13, 2.7.4.8
   ATP + dGMP <=> ADP + dGDP  (cytosol)
   Genes: 1156431.4.peg.1853

18. Nucleoside-Diphosphate Kinase (ATP:dGDP) (NDPK5), EC 2.7.4.6
   ATP + dGDP <=> ADP + dGTP  (cytosol)

19. Nucleoside triphosphate tripolyhydrolase (NTPTP1), EC 3.1.5.1
   dGTP + Water => Deoxyguanosine + triphosphate(5-)  (cytosol)
   Genes: 1156431.4.peg.827

20. adenylate kinase (Inorganic triphosphate) (ADK2), EC 2.7.4.3
   AMP + triphosphate(5-) <=> ADP + Diphosphate  (cytosol)
   Genes: 1156431.4.peg.1556

21. Deoxyuridine Kinase (ATP:Deoxyuridine) (DURIK1), EC 2.7.1.145, 2.7.1.21
   ATP + Deoxyuridine => ADP + dUMP + proton  (cytosol)
   Genes: 1156431.4.peg.489

22. Thymidylate Synthase (TMDS), EC 2.1.1.45
   dUMP + 5,10-Methylenetetrahydrofolate => 7,8-Dihydrofolate + dTMP  (cytosol)
   Genes: 1156431.4.peg.525

23. DTMP Kinase (DTMPK), EC 2.7.4.12, 2.7.4.13, 2.7.4.9
   ATP + dTMP => ADP + dTDP  (cytosol)
   Genes: 1156431.4.peg.926

24. Nucleoside-Diphosphate Kinase (ATP:dTDP) (NDPK4), EC 2.7.4.6
   ATP + dTDP <=> ADP + dTTP  (cytosol)

25. ATP:dUMP Phosphotransferase (URIDK3)
   ATP + dUMP <=> ADP + dUDP  (cytosol)
   Genes: 1156431.4.peg.906

26. Nucleoside-Diphosphate Kinase (ATP:dUDP) (NDPK6), EC 2.7.4.6
   ATP + dUDP <=> ADP + dUTP  (cytosol)

27. Deoxyuridine Phosphorylase (DURIPP), EC 2.4.2.1, 2.4.2.2, 2.4.2.3
   Deoxyuridine + hydrogenphosphate <=> 2-Deoxy-D-ribose 1-phosphate + uracil  (cytosol)
   Genes: 1156431.4.peg.751 or (1156431.4.peg.385 or 1156431.4.peg.382)

28. hypoxanthine dehydrogenase (HXAND), EC 1.17.1.4
   Water + Hypoxanthine + Nicotinamide adenine dinucleotide => proton + Nicotinamide adenine dinucleotide - reduced + Xanthine  (cytosol)
   Genes: 1156431.4.peg.1271 or 1156431.4.peg.1516

29. Purine-Nucleoside Phosphorylase (Xanthosine) (PUNP7), EC 2.4.2.-, 2.4.2.1
   hydrogenphosphate + xanthosine <=> alpha-D-Ribose 1-phosphate + Xanthine  (cytosol)
   Genes: 1156431.4.peg.385 or 1156431.4.peg.382

30. Purine-Nucleoside Phosphorylase (Adenosine) (PUNP1), EC 2.4.2.1
   Adenosine + hydrogenphosphate <=> Adenine + alpha-D-Ribose 1-phosphate  (cytosol)
   Genes: 1156431.4.peg.385 or 1156431.4.peg.382

31. Nucleoside-Diphosphate Kinase (ATP:GDP) (NDPK1), EC 2.7.4.6
   ATP + GDP <=> ADP + GTP  (cytosol)

32. Nucleoside-Diphosphate Kinase (ATP:UDP) (NDPK2), EC 2.7.4.6
   ATP + UDP <=> ADP + UTP  (cytosol)

33. CTP Synthase (NH3) (CTPS1), EC 6.3.4.2
   ATP + Ammonium + UTP => ADP + CTP + 2 proton + hydrogenphosphate  (cytosol)

34. UTPcytidine 5-phosphotransferase (CYTDK4)
   Cytidine + UTP => CMP + proton + UDP  (cytosol)
   Genes: 1156431.4.peg.277

35. ribonucleoside-triphosphate reductase (UTP) (RNTR4), EC 1.17.4.2
   Reduced thioredoxin + UTP => dUTP + Water + Oxidized thioredoxin  (cytosol)
   Genes: 1156431.4.peg.1520

36. 5-Nucleotidase (dAMP) (NTD6), EC 3.1.3.5, 3.1.3.89
   dAMP(2-) + Water => 2-deoxyadenosine + hydrogenphosphate  (cytosol)
   Genes: 1156431.4.peg.881

37. Deoxyadenosine Deaminase (DADA), EC 3.5.4.4
   2-deoxyadenosine + Water + proton => Deoxyinosine + Ammonium  (cytosol)
   Genes: 1156431.4.peg.327

38. 5-Nucleotidase (AMP) (NTD7), EC 3.1.3.5
   AMP + Water => Adenosine + hydrogenphosphate  (cytosol)
   Genes: 1156431.4.peg.881

39. 5-Nucleotidase (dGMP) (NTD8), EC 3.1.3.5, 3.1.3.89
   dGMP + Water => Deoxyguanosine + hydrogenphosphate  (cytosol)
   Genes: 1156431.4.peg.881

40. Ribonucleoside-Diphosphate Reductase (ADP) (RNDR1), EC 1.17.4.1
   ADP + Reduced thioredoxin => dADP + Water + Oxidized thioredoxin  (cytosol)
   Genes: 1156431.4.peg.192 and 1156431.4.peg.1365 and 1156431.4.peg.191

41. guanylate kinase (GMPdATP) (GK2), EC 2.7.4.8
   dATP + GMP <=> dADP + GDP  (cytosol)
   Genes: 1156431.4.peg.1853

42. Nucleoside-Diphosphate Kinase (ATP:dADP) (NDPK8), EC 2.7.4.6
   ATP + dADP <=> ADP + dATP  (cytosol)

43. ATP:AMP Phosphotransferase Ec:2.7.4.11 (r0345)
   ATP + dAMP(2-) <=> ADP + dADP  (cytosol)
   Genes: 1156431.4.peg.1556

44. Ribonucleoside-Diphosphate Reductase (GDP) (RNDR2), EC 1.17.4.1
   GDP + Reduced thioredoxin => dGDP + Water + Oxidized thioredoxin  (cytosol)
   Genes: 1156431.4.peg.192 and 1156431.4.peg.1365 and 1156431.4.peg.191

45. Ribonucleoside-Diphosphate Reductase (UDP) (RNDR4), EC 1.17.4.1
   Reduced thioredoxin + UDP => dUDP + Water + Oxidized thioredoxin  (cytosol)
   Genes: 1156431.4.peg.192 and 1156431.4.peg.1365 and 1156431.4.peg.191

46. ribonucleoside-triphosphate reductase (ATP) (RNTR1), EC 1.17.4.2
   ATP + Reduced thioredoxin => dATP + Water + Oxidized thioredoxin  (cytosol)
   Genes: 1156431.4.peg.1520

47. ribonucleoside-triphosphate reductase (GTP) (RNTR2), EC 1.17.4.2
   GTP + Reduced thioredoxin => dGTP + Water + Oxidized thioredoxin  (cytosol)
   Genes: 1156431.4.peg.1520

48. Thymidine Kinase (ATP:Thymidine) (TMDK1), EC 2.7.1.145, 2.7.1.21
   ATP + Thymidine => ADP + dTMP + proton  (cytosol)
   Genes: 1156431.4.peg.489

49. UMP Kinase (UMPK), EC 2.7.4.14, 2.7.4.22, 2.7.4.4
   ATP + UMP <=> ADP + UDP  (cytosol)
   Genes: 1156431.4.peg.906

50. Adenylosuccinate Synthase (ADSS), EC 6.3.4.4
   L-aspartate(1-) + GTP + IMP => N6-(1,2-Dicarboxyethyl)-AMP + GDP + 2 proton + hydrogenphosphate  (cytosol)
   Genes: 1156431.4.peg.1296

51. ITPcytidine 5-phosphotransferase (CYTDK3)
   Cytidine + ITP(3-) => CMP + proton + IDP(3-)  (cytosol)
   Genes: 1156431.4.peg.717

52. Nucleoside-Diphosphate Kinase (ATP:IDP) (NDPK9), EC 2.7.4.6
   ATP + IDP(3-) <=> ADP + ITP(3-)  (cytosol)

53. Guanylate Kinase (GMP:ATP) (GK1), EC 2.7.4.8
   ATP + GMP <=> ADP + GDP  (cytosol)
   Genes: 1156431.4.peg.1853

54. GMP Reductase (GMPR), EC 1.7.1.7
   GMP + 2 proton + Nicotinamide adenine dinucleotide phosphate - reduced => IMP + Nicotinamide adenine dinucleotide phosphate + Ammonium  (cytosol)
   Genes: 1156431.4.peg.494

55. IMP Dehydrogenase (IMPD), EC 1.1.1.205
   Water + IMP + Nicotinamide adenine dinucleotide => proton + Nicotinamide adenine dinucleotide - reduced + Xanthosine 5-phosphate  (cytosol)
   Genes: 1156431.4.peg.1410

56. GMP Synthase (GMPS2), EC 6.3.5.2
   ATP + L-glutamine + Water + Xanthosine 5-phosphate => AMP + L-glutamate(1-) + GMP + 2 proton + Diphosphate  (cytosol)
   Genes: 1156431.4.peg.477

57. 5-Nucleotidase (GMP) (NTD9), EC 3.1.3.5
   GMP + Water => Guanosine + hydrogenphosphate  (cytosol)
   Genes: 1156431.4.peg.881

58. 5-Nucleotidase (XMP) (NTD10), EC 3.1.3.5
   Water + Xanthosine 5-phosphate => hydrogenphosphate + xanthosine  (cytosol)
   Genes: 1156431.4.peg.881